One subsystem of 341220.0 (lanl/friendlyNets), a genome-scale metabolic model of Lactonifactor longoviformis: 20 reactions and 51 genes.
The model file names no subsystems; reactions are grouped by the subsystem or pathway that their identifiers have in BiGG, VMH, KEGG or MetaCyc, so a group may be only a fragment of its pathway.

- ATP + L-Aspartate <=> 4-Phospho-L-aspartate + ADP in the cytosol. ATP:L-aspartate 4-phosphotransferase (EC 2.7.2.4), encoded by WP_072849638.1 or WP_072848384.1.
- NADPH + H+ + 4-Phospho-L-aspartate => NADP + Phosphate + L-Aspartate4-semialdehyde in the cytosol. L-Aspartate-4-semialdehyde:NADP+ oxidoreductase (phosphorylating) (EC 1.2.1.11), encoded by WP_072853038.1.
- L-Homoserine + NAD <=> NADH + H+ + L-Aspartate4-semialdehyde in the cytosol. L-Homoserine:NAD+ oxidoreductase (EC 1.1.1.3), encoded by WP_072854120.1 or WP_072849634.1 or WP_072851282.1.
- NADP + L-Homoserine <=> NADPH + H+ + L-Aspartate4-semialdehyde in the cytosol. L-Homoserine:NADP+ oxidoreductase (EC 1.1.1.3), encoded by WP_072854120.1 or WP_072849634.1 or WP_072851282.1.
- Glycerate + ATP => 3-Phosphoglycerate + ADP + H+ in the cytosol. ATP:(R)-glycerate 3-phosphotransferase (EC 2.7.1.31), encoded by WP_072851410.1.
- NAD + 3-Phosphoglycerate <=> 3-Phosphonooxypyruvate + NADH + H+ in the cytosol. 3-Phospho-D-glycerate:NAD+ 2-oxidoreductase (EC 1.1.1.95), encoded by WP_072848364.1 or WP_072853117.1 or WP_072853759.1 or WP_072853935.1 or WP_072849772.1 or WP_072851659.1 or WP_072854709.1 or WP_072854425.1 or WP_084067674.1 or WP_072849144.1 or WP_072848225.1 or WP_072849306.1 or WP_072854309.1 or WP_072853192.1 or WP_072854227.1.
- phosphoserine + 2-Oxoglutarate <=> L-Glutamate + 3-Phosphonooxypyruvate in the cytosol. 3-Phosphoserine:2-oxoglutarate aminotransferase (EC 2.6.1.52), encoded by WP_072853119.1.
- Sarcosine + H2O + O2 => Formaldehyde + H2O2 + Glycine in the cytosol. Sarcosine:oxygen oxidoreductase (demethylating) (EC 1.5.3.1), encoded by WP_072848410.1.
- H2O + Glycine + 5-10-Methylenetetrahydrofolate <=> Tetrahydrofolate + L-Serine in the cytosol. 5,10-Methylenetetrahydrofolate:glycine hydroxymethyltransferase (EC 2.1.2.1), encoded by WP_072848716.1 or WP_072854752.1.
- L-Serine => NH3 + Pyruvate in the cytosol. L-serine ammonia-lyase (EC 4.2.1.13, 4.3.1.17, 4.3.1.19), encoded by ((WP_072854590.1 or WP_072851967.1) and (WP_072854572.1 or WP_072852755.1 or WP_072851967.1)) or WP_072852140.1.
- L-Serine + Indoleglycerol phosphate => H2O + L-Tryptophan + Glyceraldehyde3-phosphate in the cytosol. L-serine hydro-lyase [adding 1-C-(indol-3-yl)glycerol 3-phosphate; L-tryptophan and glyceraldehyde-3-phosphate-forming] (EC 4.2.1.20), encoded by WP_072850828.1 and (WP_072850830.1 or WP_072854455.1).
- L-Serine + Homocysteine => H2O + (2R)-2-azaniumyl-4-{[(2R)-2-azaniumyl-2-carboxylatoethyl]sulfanyl}butanoate in the cytosol. L-serine hydro-lyase (adding homocysteine; L-cystathionine-forming) (EC 4.2.1.22), no gene assigned.
- S-Aminomethyldihydrolipoylprotein + Tetrahydrofolate => NH3 + 5-10-Methylenetetrahydrofolate + Dihydrolipolprotein in the cytosol. S-aminomethyldihydrolipoylprotein:(6S)-tetrahydrofolate aminomethyltransferase (ammonia-forming) (EC 2.1.2.10), encoded by WP_242946778.1.
- Dihydrolipolprotein + NAD <=> Lipoylprotein + NADH + H+ in the cytosol. dihydrolipoylprotein:NAD+ oxidoreductase (EC 1.8.1.4), encoded by WP_072854712.1.
- L-Threonine <=> Glycine + Acetaldehyde in the cytosol. L-threonine acetaldehyde-lyase (glycine-forming) (EC 4.1.2.5), encoded by WP_072849353.1.
- L-Allothreonine <=> Glycine + Acetaldehyde in the cytosol. L-Allothreonine acetaldehyde-lyase (EC 4.1.2.48, 4.1.2.49, 4.1.2.5), encoded by WP_072849353.1.
- O-Phospho-L-homoserine + H2O => Phosphate + L-Threonine in the cytosol. O-phospho-L-homoserine phosphate-lyase (adding water;L-threonine-forming) (EC 4.2.3.1, 4.2.99.2), encoded by WP_139249503.1 or WP_072853964.1 or WP_072853974.1 or WP_072851019.1.
- L-Threonine => 2-Oxobutyrate + NH3 in the cytosol. L-threonine ammonia-lyase (2-oxobutanoate-forming) (EC 4.3.1.19), encoded by WP_072852140.1.
- D-Serine => NH3 + Pyruvate in the cytosol. D-serine ammonia-lyase (EC 4.3.1.18), encoded by WP_072851038.1.
- NAD + Choline <=> Betaine aldehyde + NADH + H+ in the cytosol. choline dehydrogenase (EC 1.1.1.1), encoded by WP_103711191.1 or WP_072854785.1 or WP_146048442.1 or WP_072854133.1 or WP_072853982.1 or WP_072854279.1 or WP_072849517.1 or WP_072851495.1 or WP_072849469.1.

Genes: WP_072854590.1, WP_072851967.1, WP_072854572.1, WP_072852755.1, WP_072852140.1, WP_072854712.1, WP_072849638.1, WP_072848384.1, WP_072851410.1, WP_072848716.1, WP_072854752.1, WP_072848410.1, WP_072854120.1, WP_072849634.1, WP_072851282.1, WP_072853038.1, WP_139249503.1, WP_072853964.1, WP_072853974.1, WP_072851019.1, WP_072848364.1, WP_072853117.1, WP_072853759.1, WP_072853935.1, WP_072849772.1, WP_072851659.1, WP_072854709.1, WP_072854425.1, WP_084067674.1, WP_072849144.1, WP_072848225.1, WP_072849306.1, WP_072854309.1, WP_072853192.1, WP_072854227.1, WP_242946778.1, WP_072851038.1, WP_072849353.1, WP_103711191.1, WP_072854785.1, WP_146048442.1, WP_072854133.1, WP_072853982.1, WP_072854279.1, WP_072849517.1, WP_072851495.1, WP_072849469.1, WP_072850828.1, WP_072850830.1, WP_072854455.1, WP_072853119.1

Subsystem: Glycine, serine and threonine metabolism